Arginine and proline metabolism in an organism or community that the file does not name
Subsystem of ModelinRefCondition_2mecdp (SystemsBioinformatics/cbmpy), a genome-scale metabolic model of an organism or community that the file does not name. It holds 34 reactions.
The model file names no subsystems; reactions are grouped by the subsystem or pathway that their identifiers have in BiGG, VMH, KEGG or MetaCyc, so a group may be only a fragment of its pathway.

1. L-hydroxyproline reductase (NADP) (HPROb), EC 1.5.1.12, 1.5.1.2
   2 H+ + NADPH + L-1-Pyrroline-3-hydroxy-5-carboxylate <-> NADP+ + trans-4-Hydroxy-L-proline  (cytosol)

2. L-hydroxyproline reductase (NAD) (HPROa), EC 1.5.1.12, 1.5.1.2
   2 H+ + NADH + L-1-Pyrroline-3-hydroxy-5-carboxylate <-> NAD+ + trans-4-Hydroxy-L-proline  (cytosol)

3. L-Proline,2-oxoglutarate:oxygen oxidoreductase (4-hydroxylating) (ER) (PROAKGOX1r), EC 1.14.11, 1.14.11.2
   O2 + L-Proline + 2-Oxoglutarate <-> Succinate + CO2 + trans-4-Hydroxy-L-proline  (cytosol)

4. Carbamate kinase (CBMK)
   ATP + CO2 + Ammonium -> ADP + 2 H+ + Carbamoyl phosphate  (cytosol)

5. ornithine carbamoyltransferase (OCBT), EC 2.1.3.3
   Carbamoyl phosphate + Ornithine <-> H+ + Phosphate + L-Citrulline  (cytosol)

6. argininosuccinate synthase (ARGSS), EC 6.3.4.5
   ATP + L-Aspartate + L-Citrulline -> H+ + Diphosphate + AMP + N(omega)-(L-Arginino)succinate  (cytosol)

7. argininosuccinate lyase (ARGSL), EC 4.3.2.1
   N(omega)-(L-Arginino)succinate <-> Fumarate + L-Arginine  (cytosol)

8. arginine decarboxylase (ARGDC), EC 4.1.1.19
   H+ + L-Arginine -> CO2 + Agmatine  (cytosol)

9. agmatinase (AGMT), EC 3.5.3.11
   H2O + Agmatine -> Putrescine + Urea  (cytosol)

10. spermidine synthase (SPMS), EC 2.5.1.16
   Putrescine + S-Adenosylmethioninamine -> H+ + 5-Methylthioadenosine + Spermidine  (cytosol)

11. 5'-methylthioadenosine phosphorylase (MTAP), EC 2.4.2.28
   Phosphate + 5-Methylthioadenosine -> Adenine + 5-Methylthio-5-deoxy-D-ribose 1-phosphate  (cytosol)

12. 5-methylthioribose-1-phosphate isomerase (MTRI), EC 5.3.1.23
   5-Methylthio-5-deoxy-D-ribose 1-phosphate -> 5-Methylthio-5-deoxy-D-ribulose 1-phosphate  (cytosol)

13. amidase (AMID), EC 3.5.1.4
   H2O + 4-Guanidinobutanamide -> Ammonium + 4-Guanidinobutanoate  (cytosol)

14. 4 Guanidinobutanoate (GDBTALDH), EC 1.2.1.54
   4-Guanidinobutanal + NAD+ + H2O <-> 4-Guanidinobutanoate + NADH + H+  (cytosol)

15. 4-Guanidinobutanoate amidinohydrolase (GUDBUTNAH), EC 3.5.3.7
   4-Guanidinobutanoate + H2O -> 4-Aminobutanoate + Urea  (cytosol)

16. 4-aminobutyrate transaminase (ABTA), EC 2.6.1.19
   4-Aminobutanoate + 2-Oxoglutarate -> L-Glutamate + Succinic semialdehyde  (cytosol)

17. N-acetylglutamate synthase (ACGS), EC 2.3.1.1
   Acetyl-CoA + L-Glutamate -> H+ + N-Acetyl-L-glutamate + CoA  (cytosol)

18. acetylglutamate kinase (ACGK), EC 2.7.2.8
   ATP + N-Acetyl-L-glutamate -> ADP + N-Acetyl-L-glutamyl 5-phosphate  (cytosol)

19. N-acetyl-g-glutamyl-phosphate reductase (AGPR), EC 1.2.1.38
   NADP+ + Phosphate + N-Acetyl-L-glutamate 5-semialdehyde <-> H+ + NADPH + N-Acetyl-L-glutamyl 5-phosphate  (cytosol)

20. acetylornithine transaminase (ACOTA), EC 2.6.1.11
   N2-Acetyl-L-ornithine + 2-Oxoglutarate <-> L-Glutamate + N-Acetyl-L-glutamate 5-semialdehyde  (cytosol)

21. glutamate 5-kinase (GLU5K), EC 2.7.2.11
   ATP + L-Glutamate -> ADP + L-Glutamate 5-phosphate  (cytosol)

22. glutamate-5-semialdehyde dehydrogenase (G5SD), EC 1.2.1.41
   H+ + NADPH + L-Glutamate 5-phosphate -> NADP+ + Phosphate + L-Glutamate 5-semialdehyde  (cytosol)

23. L-glutamate 5-semialdehyde dehydratase (spontaneous) (G5SADs)
   L-Glutamate 5-semialdehyde -> H+ + H2O + 1-Pyrroline-5-carboxylate  (cytosol)

24. pyrroline-5-carboxylate reductase(nadph) (P5CR), EC 1.5.1.2
   2 H+ + NADPH + 1-Pyrroline-5-carboxylate -> NADP+ + L-Proline  (cytosol)

25. Proline dehydrogenase (PROD2), EC 1.5.-.-, 1.5.99.8
   FAD [cytosol] + L-Proline [cytosol] -> H+ [cytosol] + FADH2 [extracellular space] + 1-Pyrroline-5-carboxylate [cytosol]

26. 1-pyrroline-5-carboxylate dehydrogenase (P5CD), EC 1.2.1.88, 1.5.1.12
   NAD+ + 2 H2O + 1-Pyrroline-5-carboxylate -> H+ + NADH + L-Glutamate  (cytosol)

27. pyrroline-5-carboxylate reductase(nadh) (P5CRx), EC 1.5.1.2, 1.5.99.8
   2 H+ + NADH + 1-Pyrroline-5-carboxylate -> NAD+ + L-Proline  (cytosol)

28. N4-Acetylaminobutanal_NAD+ oxidoreductase (NABTNO), EC 1.2.1.3
   NAD+ + H2O + N4-Acetylaminobutanal -> 2 H+ + NADH + 4-Acetamidobutanoate  (cytosol)

29. ornithine transaminase (ORNTA), EC 2.6.1.13
   2-Oxoglutarate + Ornithine -> L-Glutamate + L-Glutamate 5-semialdehyde  (cytosol)

30. Aminobutyraldehyde dehydrogenase (ABUTD), EC 1.2.1.-, 1.2.1.19, 1.2.1.3
   NAD+ + H2O + 4-Aminobutanal -> 2 H+ + NADH + 4-Aminobutanoate  (cytosol)

31. adenosylmethionine decarboxylase (ADMDC), EC 4.1.1.50
   H+ + S-Adenosyl-L-methionine -> CO2 + S-Adenosylmethioninamine  (cytosol)

32. carbamoyl-phosphate synthase (glutamine-hydrolysing) (CBPS), EC 6.3.5.5
   2 ATP + H2O + Bicarbonate + L-Glutamine -> 2 ADP + 2 H+ + Phosphate + L-Glutamate + Carbamoyl phosphate  (cytosol)

33. L-1-pyrroline-3-hydroxy-5-carboxylate dehydrogenase (PHCD), EC 1.2.1.88, 1.5.1, 1.5.1.12
   NAD+ + 2 H2O + L-1-Pyrroline-3-hydroxy-5-carboxylate -> H+ + NADH + L-erythro-4-Hydroxyglutamate  (cytosol)

34. L-erythro-4-Hydroxyglutamate_2-oxoglutarate aminotransferase (EHGLAT), EC 2.6.1.23
   2-Oxoglutarate + L-erythro-4-Hydroxyglutamate -> L-Glutamate + 4-Hydroxy-2-oxoglutarate  (cytosol)